One subsystem of iMM904_peroxisome_gpd1-updated_fbc2 (silicolife/yeastchassis), a genome-scale metabolic model of Saccharomyces cerevisiae S288C: 3 reactions and 3 genes.

1. carnitine O aceyltransferase mitochondrial, EC 2.3.1.7
   O Acetylcarnitine + CoA ⇌ Acetyl CoA + L Carnitine  (mitochondria)
   Genes: CAT2 [YML042W]

2. carnitine O acetyltransferase reverse direction peroxisomal, EC 2.3.1.7
   Acetyl CoA + L Carnitine ⇌ O Acetylcarnitine + CoA  (peroxisome)
   Genes: CAT2 [YML042W]

3. carnitine O acetyltransferase, EC 2.3.1.7
   Acetyl CoA + L Carnitine ⇌ O Acetylcarnitine + CoA  (cytosol)
   Genes: YAT1 [YAR035W] or YAT2 [YER024W]

Subsystem: Fatty Acid Metabolism